One subsystem of Path2Models BMID000000140472, a genome-scale metabolic model of Staphylococcus aureus (strain USA300 / TCH1516): 3 reactions and 3 genes.
The model assigns no subsystems; reactions are grouped by the KEGG pathway of their KEGG reaction, so a group may be only a fragment of its pathway. Arrows are two-way because the pipeline did not curate directions.

1. ATP:D-glucose 6-phosphotransferase, EC 2.7.1.1, 2.7.1.2
   H(+) + beta-D-glucose 6-phosphate(2-) + ADP <-> ATP + D-glucopyranose  (intracellular)
   Genes: USA300HOU_1549

2. 1D-myo-Inositol 3-phosphate phosphohydrolase, EC 3.1.3.25
   H2O + 1D-myo-inositol 3-phosphate(2-) <-> myo-inositol + phosphate  (intracellular)
   Genes: USA300HOU_2293

3. alpha-D-Glucose 1-phosphate 1,6-phosphomutase, EC 5.4.2.2, 5.4.2.5
   beta-D-glucose 6-phosphate(2-) <-> alpha-D-glucose 1-phosphate(2-)  (intracellular)
   Genes: USA300HOU_2482

Subsystem: Streptomycin biosynthesis